One subsystem of SRR9275562.asm1 (Gibbons-Lab/2021_microbiome_course_data), a genome-scale metabolic model of an organism or community that the file does not name: 19 reactions and 16 genes.
The model file names no subsystems; reactions are grouped by the subsystem or pathway that their identifiers have in BiGG, VMH, KEGG or MetaCyc, so a group may be only a fragment of its pathway.

1. Acyl CoA dehydrogenase  isobutyryl CoA, EC 1.3.99.2
   2 Isobutyryl-CoA + O2 -> 2 2-Methylprop-2-enoyl-CoA + 2 H2O  (cytosol)

2. Dihydroxy-acid dehydratase (2,3-dihydroxy-3-methylbutanoate), EC 4.2.1.9
   (R)-2,3-Dihydroxy-3-methylbutanoate -> 3-Methyl-2-oxobutanoate + H2O  (cytosol)
   Genes: k141_33_154

3. 2-isopropylmalate synthase, EC 2.3.3.13
   3-Methyl-2-oxobutanoate + Acetyl-CoA + H2O -> 3-Carboxy-3-hydroxy-4-methylpentanoate + Coenzyme A + H+  (cytosol)
   Genes: k141_45_20

4. 2-isopropylmalate hydratase, EC 4.2.1.33
   2-Isopropylmaleate + H2O <-> 3-Carboxy-3-hydroxy-4-methylpentanoate  (cytosol)
   Genes: k141_59_31 or k141_59_32 or (k141_59_31 and k141_59_32)

5. Valine transaminase, EC 2.6.1.42, 2.6.1.6
   2-Oxoglutarate + L-Valine <-> 3-Methyl-2-oxobutanoate + L-Glutamate  (cytosol)
   Genes: k141_20_29

6. Valine-pyruvate aminotransferase, EC 2.6.1.66
   3-Methyl-2-oxobutanoate + L-Alanine <-> Pyruvate + L-Valine  (cytosol)
   Genes: k141_18_21 or k141_65_58

7. 2-aceto-2-hydroxybutanoate synthase, EC 2.2.1.6
   2-Oxobutanoate + H+ + Pyruvate -> (S)-2-Aceto-2-hydroxybutanoate + CO2  (cytosol)
   Genes: k141_52_11 or k141_52_12 or (k141_52_11 and k141_52_12)

8. Ketol-acid reductoisomerase (2-Acetolactate), EC 1.1.1.86
   (S)-2-Aceto-2-hydroxybutanoate + H+ + Nicotinamide adenine dinucleotide phosphate - reduced <-> (R)-2,3-Dihydroxy-3-methylpentanoate + Nicotinamide adenine dinucleotide phosphate  (cytosol)
   Genes: k141_45_62 or k141_45_63

9. Dihydroxy-acid dehydratase (2,3-dihydroxy-3-methylpentanoate), EC 4.2.1.9
   (R)-2,3-Dihydroxy-3-methylpentanoate -> (S)-3-Methyl-2-oxopentanoate + H2O  (cytosol)
   Genes: k141_33_154

10. Isoleucine transaminase, EC 2.6.1.42
   2-Oxoglutarate + L-Isoleucine <-> (S)-3-Methyl-2-oxopentanoate + L-Glutamate  (cytosol)
   Genes: k141_20_29

11. Leucine transaminase, EC 2.6.1.42, 2.6.1.6, 2.6.1.67
   2-Oxoglutarate + L-Leucine <-> 4-Methyl-2-oxopentanoate + L-Glutamate  (cytosol)
   Genes: k141_20_29

12. Acetolactate synthase, EC 2.2.1.6
   H+ + 2 Pyruvate -> (S)-2-Acetolactate + CO2  (cytosol)
   Genes: k141_52_11 or k141_52_12 or (k141_52_11 and k141_52_12)

13. Ketol-acid reductoisomerase (2,3-dihydroxy-3-methylbutanoate), EC 1.1.1.383, 1.1.1.86
   (R)-2,3-Dihydroxy-3-methylbutanoate + Nicotinamide adenine dinucleotide phosphate <-> (S)-2-Acetolactate + H+ + Nicotinamide adenine dinucleotide phosphate - reduced  (cytosol)
   Genes: k141_45_62 or k141_45_63

14. IBHH
   2 methylbutyraldehyde + Nicotinamide adenine dinucleotide - reduced <-> H+ + Isobutanol + Nicotinamide adenine dinucleotide  (cytosol)
   Genes: k141_11_6 or k141_18_90

15. 3-isopropylmalate dehydrogenase, EC 1.1.1.85
   3-Carboxy-2-hydroxy-4-methylpentanoate + Nicotinamide adenine dinucleotide -> 3-Carboxy-4-methyl-2-oxopentanoate + H+ + Nicotinamide adenine dinucleotide - reduced  (cytosol)
   Genes: k141_44_19

16. 2-Oxo-4-methyl-3-carboxypentanoate decarboxylation, EC 1.1.1.85
   3-Carboxy-4-methyl-2-oxopentanoate + H+ -> 4-Methyl-2-oxopentanoate + CO2  (cytosol)
   Genes: k141_44_19 (can also be spontaneous)

17. 3-isopropylmalate dehydratase, EC 4.2.1.33
   3-Carboxy-2-hydroxy-4-methylpentanoate <-> 2-Isopropylmaleate + H2O  (cytosol)
   Genes: k141_59_31 or k141_59_32 or (k141_59_31 and k141_59_32)

18. L-threonine deaminase, EC 4.3.1.19
   L-Threonine -> 2-Oxobutanoate + Ammonium  (cytosol)
   Genes: k141_43_2 or k141_52_11 or k141_52_12 or k141_67_65

19. Isoleucine biosynthesi step i
   2-Oxobutanoate + Hydroxy ethyl Thiamin diphosphate -> (S)-2-Aceto-2-hydroxybutanoate + Thiamine diphosphate  (cytosol)
   Genes: k141_52_11 or (k141_52_11 and k141_52_12)

Genes: k141_52_11, k141_52_12, k141_33_154, k141_11_6, k141_18_90, k141_20_29, k141_44_19, k141_59_31, k141_59_32, k141_45_20, k141_45_62, k141_45_63, k141_43_2, k141_67_65, k141_18_21, k141_65_58

Subsystem: Valine, leucine, and isoleucine metabolism